blankName (saracardoso/Metabolic_Models): Transport reactions (part 7 of 21)
Organism: Homo sapiens
4034 reactions and 586 genes.

1004. MAR05887
   lysine [cytosol] + Na+ [extracellular] + valine [extracellular] -> lysine [extracellular] + Na+ [cytosol] + valine [cytosol]
   Genes: SLC7A6
   Evidence: PMID 14770309, 14770310 Closed in the default model.

1005. MAR05919
   lysine [extracellular] + valine [cytosol] -> lysine [cytosol] + valine [extracellular]
   Genes: SLC7A9 and SLC7A6 and SLC3A1
   Evidence: PMID 14770309, 14770310 Closed in the default model.

1006. MAR05892
   lysine [cytosol] + Na+ [extracellular] + threonine [extracellular] -> lysine [extracellular] + Na+ [cytosol] + threonine [cytosol]
   Genes: SLC7A6
   Evidence: PMID 14770309, 14770310 Closed in the default model.

1007. MAR05920
   lysine [extracellular] + threonine [cytosol] -> lysine [cytosol] + threonine [extracellular]
   Genes: SLC7A9 and SLC7A6 and SLC3A1
   Evidence: PMID 14770309, 14770310 Closed in the default model.

1008. MAR06302
   lysine [cytosol] + ornithine [mitochondria] + H+ [inner mitochondria] -> H+ [mitochondria] + lysine [mitochondria] + ornithine [cytosol]
   Genes: SLC25A15 or SLC25A2
   Evidence: PMID 14598172 Closed in the default model.

1009. MAR06305
   citrulline [cytosol] + H+ [cytosol] + lysine [mitochondria] -> citrulline [mitochondria] + H+ [mitochondria] + lysine [cytosol]
   Genes: SLC25A2
   Evidence: PMID 14598172 Closed in the default model.

1010. MAR06306
   citrulline [mitochondria] + lysine [cytosol] + H+ [inner mitochondria] -> citrulline [cytosol] + H+ [mitochondria] + lysine [mitochondria]
   Genes: SLC25A2
   Evidence: PMID 14598172 Closed in the default model.

1011. MAR06315
   citrulline [cytosol] + histidine [mitochondria] + H+ [inner mitochondria] -> citrulline [mitochondria] + H+ [mitochondria] + histidine [cytosol]
   Genes: SLC25A2
   Evidence: PMID 14598172 Closed in the default model.

1012. MAR06317
   citrulline [mitochondria] + ornithine [cytosol] + H+ [inner mitochondria] -> citrulline [cytosol] + H+ [mitochondria] + ornithine [mitochondria]
   Genes: SLC25A15 or SLC25A2
   Evidence: PMID 14598172 Closed in the default model.

1013. MAR06318
   citrulline [cytosol] + H+ [cytosol] + ornithine [mitochondria] -> citrulline [mitochondria] + H+ [mitochondria] + ornithine [cytosol]
   Genes: SLC25A15 or SLC25A2
   Evidence: PMID 14598172 Closed in the default model.

1014. MAR06327
   citrulline [mitochondria] + H+ [inner mitochondria] -> citrulline [cytosol] + H+ [mitochondria]
   Genes: SLC25A15 or SLC25A2
   Evidence: PMID 14598172, 8132483 Closed in the default model.

1015. Mitochondrial Carrier (Mc) Tcdb:2.A.29.19.1
   citrulline [cytosol] + ornithine [mitochondria] -> citrulline [mitochondria] + ornithine [cytosol]
   Genes: SLC25A2
   Evidence: PMID 14770309, 14770310 Closed in the default model.

1016. Citrulline Mitochondrial Transport via Proton Antiport, EC 3.2.1.14
   citrulline [mitochondria] -> citrulline [cytosol]
   Genes: SLC25A15 or SLC25A2
   Evidence: PMID 14598172 Closed in the default model.

1017. MAR05105
   H+ [cytosol] + ornithine [mitochondria] -> H+ [mitochondria] + ornithine [cytosol]
   Genes: SLC25A15 or SLC25A2
   Evidence: PMID 14598172, 8132483

1018. MAR06325
   histidine [cytosol] + H+ [inner mitochondria] -> H+ [mitochondria] + histidine [mitochondria]
   Genes: SLC25A2 Closed in the default model.

1019. MAR06326
   histidine [mitochondria] + H+ [inner mitochondria] -> H+ [mitochondria] + histidine [cytosol]
   Genes: SLC25A2
   Evidence: PMID 14598172, 8132483 Closed in the default model.

1020. MAR06321
   H+ [cytosol] + lysine [mitochondria] -> H+ [mitochondria] + lysine [cytosol]
   Genes: SLC25A15 or SLC25A2
   Evidence: PMID 14598172, 8132483 Closed in the default model.

1021. MAR08016
   lysine [cytosol] -> lysine [peroxisome]

1022. MAR08918
   lysine [cytosol] <-> lysine [nucleus]

1023. MAR05091
   threonine [extracellular] -> threonine [cytosol]
   Genes: (SLC7A8 and SLC3A2) or SLC7A2 or SLC7A5 or SLC36A1 or SLC7A10 or SLC7A1 or SLC43A1 or SLC7A7 or SLC7A3 or SLC43A2
   Evidence: PMID 12930836, 16288981, 911815, 10049700, 10574970, 11389679, 11557028, 11564694, 12824232, 14574404 Closed in the default model.

1024. MAR05509
   serine [cytosol] + threonine [extracellular] <-> serine [extracellular] + threonine [cytosol]
   Genes: SLC7A5
   Evidence: PMID 14770309, 14770310

1025. MAR05079
   serine [extracellular] -> serine [cytosol]
   Genes: (SLC7A8 and SLC3A2) or SLC7A2 or SLC7A5 or SLC36A1 or SLC7A10 or SLC7A1 or SLC43A1 or SLC7A7 or SLC7A3 or SLC43A2
   Evidence: PMID 12930836, 16288981, 911815, 10049700, 10574970, 11389679, 11557028, 11564694, 12824232, 14574404 Closed in the default model.

1026. MAR05501
   serine [cytosol] + tryptophan [extracellular] <-> serine [extracellular] + tryptophan [cytosol]
   Genes: SLC7A5
   Evidence: PMID 14770309, 14770310

1027. MAR05503
   serine [cytosol] + tyrosine [extracellular] <-> serine [extracellular] + tyrosine [cytosol]
   Genes: SLC7A5
   Evidence: PMID 14770309, 14770310

1028. MAR05508
   serine [cytosol] + valine [extracellular] <-> serine [extracellular] + valine [cytosol]
   Genes: SLC7A5
   Evidence: PMID 14770309, 14770310

1029. MAR05636
   Na+ [extracellular] + serine [extracellular] + tryptophan [cytosol] -> Na+ [cytosol] + serine [cytosol] + tryptophan [extracellular]
   Genes: SLC7A6 or SLC7A5
   Evidence: PMID 14770309, 14770310 Closed in the default model.

1030. MAR05665
   Na+ [extracellular] + serine [cytosol] + tryptophan [extracellular] -> Na+ [cytosol] + serine [extracellular] + tryptophan [cytosol]
   Genes: SLC7A6 or SLC7A5
   Evidence: PMID 14770309, 14770310 Closed in the default model.

1031. MAR05637
   Na+ [extracellular] + phenylalanine [cytosol] + serine [extracellular] -> Na+ [cytosol] + phenylalanine [extracellular] + serine [cytosol]
   Genes: SLC7A6 or SLC7A5
   Evidence: PMID 14770309, 14770310 Closed in the default model.

1032. MAR05682
   Na+ [extracellular] + phenylalanine [extracellular] + tryptophan [cytosol] -> Na+ [cytosol] + phenylalanine [cytosol] + tryptophan [extracellular]
   Genes: SLC7A6
   Evidence: PMID 14770309, 14770310 Closed in the default model.

1033. MAR05536
   phenylalanine [cytosol] + proline [extracellular] -> phenylalanine [extracellular] + proline [cytosol]
   Genes: SLC7A5 or ABCA1
   Evidence: PMID 14770309, 14770310 Closed in the default model.

1034. MAR05683
   Na+ [extracellular] + phenylalanine [extracellular] + tyrosine [cytosol] -> Na+ [cytosol] + phenylalanine [cytosol] + tyrosine [extracellular]
   Genes: SLC7A6
   Evidence: PMID 14770309, 14770310 Closed in the default model.

1035. MAR05538
   phenylalanine [cytosol] + valine [extracellular] -> phenylalanine [extracellular] + valine [cytosol]
   Genes: SLC7A5 or ABCA1
   Evidence: PMID 14770309, 14770310 Closed in the default model.

1036. MAR05686
   Na+ [extracellular] + phenylalanine [extracellular] + proline [cytosol] -> Na+ [cytosol] + phenylalanine [cytosol] + proline [extracellular]
   Genes: SLC7A6
   Evidence: PMID 14770309, 14770310 Closed in the default model.

1037. MAR05539
   phenylalanine [cytosol] + threonine [extracellular] -> phenylalanine [extracellular] + threonine [cytosol]
   Genes: SLC7A5 or ABCA1
   Evidence: PMID 14770309, 14770310 Closed in the default model.

1038. MAR05688
   Na+ [extracellular] + phenylalanine [extracellular] + valine [cytosol] -> Na+ [cytosol] + phenylalanine [cytosol] + valine [extracellular]
   Genes: SLC7A6
   Evidence: PMID 14770309, 14770310 Closed in the default model.

1039. MAR05667
   Na+ [extracellular] + phenylalanine [cytosol] + tryptophan [extracellular] -> Na+ [cytosol] + phenylalanine [extracellular] + tryptophan [cytosol]
   Genes: SLC7A6 or SLC7A5
   Evidence: PMID 14770309, 14770310 Closed in the default model.

1040. MAR05689
   Na+ [extracellular] + phenylalanine [extracellular] + threonine [cytosol] -> Na+ [cytosol] + phenylalanine [cytosol] + threonine [extracellular]
   Genes: SLC7A6
   Evidence: PMID 14770309, 14770310 Closed in the default model.

1041. MAR05698
   Na+ [extracellular] + phenylalanine [cytosol] + tyrosine [extracellular] -> Na+ [cytosol] + phenylalanine [extracellular] + tyrosine [cytosol]
   Genes: SLC7A6
   Evidence: PMID 14770309, 14770310 Closed in the default model.

1042. Transport of L-Phenylalanine by Atb0 Transporter
   chloride [extracellular] + 2 Na+ [extracellular] + phenylalanine [extracellular] -> chloride [cytosol] + 2 Na+ [cytosol] + phenylalanine [cytosol]
   Genes: SLC6A14
   Evidence: PMID 18195088 Closed in the default model.

1043. MAR05743
   Na+ [extracellular] + phenylalanine [cytosol] + proline [extracellular] -> Na+ [cytosol] + phenylalanine [extracellular] + proline [cytosol]
   Genes: SLC7A6
   Evidence: PMID 14770309, 14770310 Closed in the default model.

1044. Transport of Phenylalanine by Y+Lat1 Or Y+Lat2 with Symport of H
   arginine [cytosol] + H+ [extracellular] + phenylalanine [extracellular] -> arginine [extracellular] + H+ [cytosol] + phenylalanine [cytosol]
   Genes: (SLC7A6 and SLC3A2) or (SLC7A7 and SLC3A2)
   Evidence: PMID 11546643, 18195088

1045. MAR05773
   Na+ [extracellular] + phenylalanine [cytosol] + valine [extracellular] -> Na+ [cytosol] + phenylalanine [extracellular] + valine [cytosol]
   Genes: SLC7A6
   Evidence: PMID 14770309, 14770310 Closed in the default model.

1046. Phenylalanine Transport by B0At3
   chloride [extracellular] + Na+ [extracellular] + phenylalanine [extracellular] -> chloride [cytosol] + Na+ [cytosol] + phenylalanine [cytosol]
   Genes: CLTRN and SLC6A18 Closed in the default model.

1047. MAR05788
   Na+ [extracellular] + phenylalanine [cytosol] + threonine [extracellular] -> Na+ [cytosol] + phenylalanine [extracellular] + threonine [cytosol]
   Genes: SLC7A6
   Evidence: PMID 14770309, 14770310 Closed in the default model.

1048. Transport of Methyl-Histidine by System L Transport (Lat2), EC 3.1.1.4
   phenylalanine [cytosol] + 3-Methylhistidine [extracellular] <-> phenylalanine [extracellular] + 3-Methylhistidine [cytosol]
   Evidence: PMID 2506342

1049. Transport of Methyl-Histidine by System N Transport, EC 3.1.1.4
   Na+ [cytosol] + 3-Methylhistidine [cytosol] -> Na+ [extracellular] + 3-Methylhistidine [extracellular]
   Evidence: PMID 2506342 Closed in the default model.

1050. Transport of Methyl-Histidine by System L Transport (Lat1), EC 3.1.1.4
   leucine [cytosol] + 3-Methylhistidine [extracellular] -> leucine [extracellular] + 3-Methylhistidine [cytosol]
   Evidence: PMID 2506342 Closed in the default model.

1051. MAR05530
   threonine [cytosol] + tryptophan [extracellular] -> threonine [extracellular] + tryptophan [cytosol]
   Genes: SLC7A5 or ABCA1
   Evidence: PMID 14770309, 14770310 Closed in the default model.

1052. MAR05326
   Na+ [extracellular] + threonine [extracellular] -> Na+ [cytosol] + threonine [cytosol]
   Genes: SLC6A15 or SLC38A1 or SLC38A2 or SLC38A4 or SLC6A14
   Evidence: PMID 12845534, 10823827, 11452978, 15632147 Closed in the default model.

1053. MAR05547
   threonine [cytosol] + tyrosine [extracellular] -> threonine [extracellular] + tyrosine [cytosol]
   Genes: SLC7A5 or SLC4A5
   Evidence: PMID 14770309, 14770310 Closed in the default model.

1054. MAR05565
   proline [cytosol] + threonine [extracellular] <-> proline [extracellular] + threonine [cytosol]
   Genes: SLC7A5
   Evidence: PMID 14770309, 14770310

1055. MAR05544
   proline [cytosol] + tyrosine [extracellular] <-> proline [extracellular] + tyrosine [cytosol]
   Genes: SLC7A5
   Evidence: PMID 14770309, 14770310

1056. MAR05564
   proline [cytosol] + valine [extracellular] <-> proline [extracellular] + valine [cytosol]
   Genes: SLC7A5
   Evidence: PMID 14770309, 14770310

1057. MAR05740
   Na+ [extracellular] + proline [extracellular] + serine [cytosol] -> Na+ [cytosol] + proline [cytosol] + serine [extracellular]
   Genes: SLC7A6
   Evidence: PMID 14770309, 14770310 Closed in the default model.

1058. MAR05527
   proline [cytosol] + tryptophan [extracellular] -> proline [extracellular] + tryptophan [cytosol]
   Genes: SLC7A5 or ABCA1
   Evidence: PMID 14770309, 14770310 Closed in the default model.

1059. MAR05742
   Na+ [extracellular] + proline [extracellular] + tryptophan [cytosol] -> Na+ [cytosol] + proline [cytosol] + tryptophan [extracellular]
   Genes: SLC7A6
   Evidence: PMID 14770309, 14770310 Closed in the default model.

1060. MAR05641
   Na+ [extracellular] + proline [cytosol] + serine [extracellular] -> Na+ [cytosol] + proline [extracellular] + serine [cytosol]
   Genes: SLC7A6 or SLC7A5
   Evidence: PMID 14770309, 14770310 Closed in the default model.

1061. MAR05744
   Na+ [extracellular] + proline [extracellular] + tyrosine [cytosol] -> Na+ [cytosol] + proline [cytosol] + tyrosine [extracellular]
   Genes: SLC7A6
   Evidence: PMID 14770309, 14770310 Closed in the default model.

1062. MAR05671
   Na+ [extracellular] + proline [cytosol] + tryptophan [extracellular] -> Na+ [cytosol] + proline [extracellular] + tryptophan [cytosol]
   Genes: SLC7A6 or SLC7A5
   Evidence: PMID 14770309, 14770310 Closed in the default model.

1063. MAR05748
   Na+ [extracellular] + proline [extracellular] + valine [cytosol] -> Na+ [cytosol] + proline [cytosol] + valine [extracellular]
   Genes: SLC7A6
   Evidence: PMID 14770309, 14770310 Closed in the default model.

1064. MAR05701
   Na+ [extracellular] + proline [cytosol] + tyrosine [extracellular] -> Na+ [cytosol] + proline [extracellular] + tyrosine [cytosol]
   Genes: SLC7A6
   Evidence: PMID 14770309, 14770310 Closed in the default model.

1065. MAR05749
   Na+ [extracellular] + proline [extracellular] + threonine [cytosol] -> Na+ [cytosol] + proline [cytosol] + threonine [extracellular]
   Genes: SLC7A6
   Evidence: PMID 14770309, 14770310 Closed in the default model.

1066. MAR05777
   Na+ [extracellular] + proline [cytosol] + valine [extracellular] -> Na+ [cytosol] + proline [extracellular] + valine [cytosol]
   Genes: SLC7A6
   Evidence: PMID 14770309, 14770310 Closed in the default model.

1067. MAR06373
   H+ [extracellular] + proline [extracellular] -> H+ [cytosol] + proline [cytosol]
   Genes: SLC36A1 or SLC36A4 or SLC36A3 or SLC36A2
   Evidence: PMID 12748860

1068. MAR05792
   Na+ [extracellular] + proline [cytosol] + threonine [extracellular] -> Na+ [cytosol] + proline [extracellular] + threonine [cytosol]
   Genes: SLC7A6
   Evidence: PMID 14770309, 14770310 Closed in the default model.

1069. MAR08938
   2 Na+ [extracellular] + proline [extracellular] -> 2 Na+ [cytosol] + proline [cytosol]
   Genes: SLC6A7 Closed in the default model.

1070. MAR04963
   glutamate [mitochondria] + proline [cytosol] -> glutamate [cytosol] + proline [mitochondria]
   Evidence: PMID 11004451, 8898903 Closed in the default model.

1071. MAR04931
   cystine [extracellular] + glutamate [cytosol] -> cystine [cytosol] + glutamate [extracellular]
   Genes: SLC7A11 and SLC3A2
   Evidence: PMID 14770309, 14770310

1072. MAR04932
   glutamate [extracellular] + H+ [extracellular] + K+ [cytosol] + 3 Na+ [extracellular] -> glutamate [cytosol] + H+ [cytosol] + K+ [extracellular] + 3 Na+ [cytosol]
   Genes: SLC1A3 or SLC1A6 or SLC1A1 or SLC1A2 or SLC1A7
   Evidence: PMID 14530974 Closed in the default model.

1073. MAR05332
   ATP [cytosol] + glutamate [cytosol] + H2O [cytosol] -> ADP [cytosol] + glutamate [extracellular] + H+ [cytosol] + Pi [cytosol]
   Genes: SLC17A6 or SLC17A7 or SLC17A8 Closed in the default model.

1074. MAR05330
   glutamate [extracellular] + Na+ [extracellular] -> glutamate [cytosol] + Na+ [cytosol]
   Genes: SLC1A3 or SLC1A6 or SLC1A1 or SLC1A2 or SLC1A7 or SLC6A19 or SLC25A20
   Evidence: PMID 10823827 Closed in the default model.

1075. MAR03825
   aspartate [mitochondria] + glutamate [cytosol] + H+ [inner mitochondria] -> aspartate [cytosol] + glutamate [mitochondria] + H+ [mitochondria]
   Genes: SLC25A13 or SLC25A12
   Evidence: PMID 14598172, 18406340 Closed in the default model.

1076. MAR09737
   aspartate [cytosol] -> aspartate [extracellular] Closed in the default model.

1077. MAR05328
   aspartate [extracellular] + Na+ [extracellular] -> aspartate [cytosol] + Na+ [cytosol]
   Genes: SLC1A3 or SLC1A6 or SLC1A1 or SLC1A2 or SLC25A20
   Evidence: PMID 10823827 Closed in the default model.

1078. MAR05447
   aspartate [extracellular] + H+ [extracellular] + K+ [cytosol] + 3 Na+ [extracellular] -> aspartate [cytosol] + H+ [cytosol] + K+ [extracellular] + 3 Na+ [cytosol]
   Genes: SLC1A3 or SLC1A6 or SLC1A1 or SLC1A2 or SLC1A7
   Evidence: PMID 14530974 Closed in the default model.

1079. Aspartate Intake by System Asct-1 Transporter
   aspartate [extracellular] + Na+ [extracellular] + proline [cytosol] -> aspartate [cytosol] + Na+ [cytosol] + proline [extracellular]
   Genes: SLC1A4
   Evidence: PMID 14502423, 11824937

1080. MAR09617
   chloride [extracellular] + Na+ [extracellular] + proline [extracellular] -> chloride [cytosol] + Na+ [cytosol] + proline [cytosol]
   Genes: SLC6A7 Closed in the default model.

1081. MAR05125
   proline [cytosol] + H+ [inner mitochondria] -> H+ [mitochondria] + proline [mitochondria]
   Evidence: PMID 11004451 Closed in the default model.

1082. MAR05126
   proline [mitochondria] + H+ [inner mitochondria] -> H+ [mitochondria] + proline [cytosol] Closed in the default model.

1083. Transport of L-Proline   via Proton Symport, Reversible, Lysosomal, EC 1.14.11.2
   H+ [lysosome] + proline [lysosome] <-> H+ [cytosol] + proline [cytosol]
   Genes: SLC36A1
   Evidence: PMID 11390972, 11959859

1084. Transport of L-Proline, Mitochondrial, EC 1.5.99.8
   proline [cytosol] -> proline [mitochondria] Closed in the default model.

1085. Glutamate Intake by System Asct-1 Transporter
   glutamate [extracellular] + Na+ [extracellular] + proline [cytosol] -> glutamate [cytosol] + Na+ [cytosol] + proline [extracellular]
   Genes: SLC1A4
   Evidence: PMID 14502423, 11824937

1086. MAR03864
   3-sulfinoalanine [mitochondria] + glutamate [cytosol] + H+ [inner mitochondria] -> 3-sulfinoalanine [cytosol] + glutamate [mitochondria] + H+ [mitochondria]
   Genes: SLC25A13 or SLC25A12 Closed in the default model.

1087. MAR03863
   3-sulfinoalanine [cytosol] + aspartate [mitochondria] -> 3-sulfinoalanine [mitochondria] + aspartate [cytosol]
   Genes: SLC25A13 or SLC25A12 Closed in the default model.

1088. MAR05122
   glutamate [cytosol] + H+ [cytosol] -> glutamate [mitochondria] + H+ [mitochondria]
   Genes: SLC25A22 or SLC25A18
   Evidence: PMID 14598172, 8132483

1089. MAR08888
   glutamate [cytosol] -> glutamate [endoplasmic reticulum] Closed in the default model.

1090. Orotate-Glutamate Antiport, EC 3.1.1.31
   glutamate [cytosol] + orotate [extracellular] <-> glutamate [extracellular] + orotate [cytosol]
   Genes: SLC22A7

1091. Glutamate Transport by B0At3
   chloride [extracellular] + glutamate [extracellular] + Na+ [extracellular] -> chloride [cytosol] + glutamate [cytosol] + Na+ [cytosol]
   Genes: CLTRN and SLC6A18 Closed in the default model.

1092. MAR04875
   orotate [cytosol] -> orotate [extracellular]
   Evidence: PMID 7419607 Closed in the default model.

1093. Orotate Transporter
   H+ [extracellular] + orotate [extracellular] -> H+ [cytosol] + orotate [cytosol]
   Evidence: PMID 21749716 Closed in the default model.

1094. Transport of L-Proline by the Apical Imino Amino Acid Transporters
   chloride [extracellular] + 2 Na+ [extracellular] + proline [extracellular] -> chloride [cytosol] + 2 Na+ [cytosol] + proline [cytosol]
   Genes: CLTRN and SLC6A20
   Evidence: PMID 19657969, 15632147, 18195088, 18400692 Closed in the default model.

1095. MAR05572
   threonine [cytosol] + valine [extracellular] <-> threonine [extracellular] + valine [cytosol]
   Genes: SLC7A5
   Evidence: PMID 14770309, 14770310

1096. MAR05785
   Na+ [extracellular] + serine [cytosol] + threonine [extracellular] -> Na+ [cytosol] + serine [extracellular] + threonine [cytosol]
   Genes: SLC7A6 or SLC1A5 or SLC1A4
   Evidence: PMID 14770309, 14770310 Closed in the default model.

1097. MAR05638
   Na+ [extracellular] + serine [extracellular] + tyrosine [cytosol] -> Na+ [cytosol] + serine [cytosol] + tyrosine [extracellular]
   Genes: SLC7A6 or SLC7A5
   Evidence: PMID 14770309, 14770310 Closed in the default model.

1098. MAR05695
   Na+ [extracellular] + serine [cytosol] + tyrosine [extracellular] -> Na+ [cytosol] + serine [extracellular] + tyrosine [cytosol]
   Genes: SLC7A6
   Evidence: PMID 14770309, 14770310 Closed in the default model.

1099. MAR05643
   Na+ [extracellular] + serine [extracellular] + valine [cytosol] -> Na+ [cytosol] + serine [cytosol] + valine [extracellular]
   Genes: SLC7A6 or SLC7A5
   Evidence: PMID 14770309, 14770310 Closed in the default model.

1100. MAR05770
   Na+ [extracellular] + serine [cytosol] + valine [extracellular] -> Na+ [cytosol] + serine [extracellular] + valine [cytosol]
   Genes: SLC7A6
   Evidence: PMID 14770309, 14770310 Closed in the default model.

1101. MAR05644
   Na+ [extracellular] + serine [extracellular] + threonine [cytosol] -> Na+ [cytosol] + serine [cytosol] + threonine [extracellular]
   Genes: SLC7A6 or SLC1A5 or SLC1A4
   Evidence: PMID 14770309, 14770310 Closed in the default model.

1102. MAR08687
   cystine [extracellular] + serine [cytosol] -> cystine [cytosol] + serine [extracellular]
   Genes: SLC7A9 and SLC7A6 and SLC3A1 Closed in the default model.

1103. MAR06374
   H+ [extracellular] + serine [extracellular] -> H+ [cytosol] + serine [cytosol]
   Genes: SLC36A1 or SLC36A4 or SLC36A3 or SLC36A2
   Evidence: PMID 12748860

1104. MAR05114
   serine [cytosol] -> serine [mitochondria]
   Genes: SFXN1 or SFXN3
   Evidence: PMID 30442778

1105. MAR04468
   serine [cytosol] -> serine [peroxisome] Closed in the default model.

1106. MAR06375
   Na+ [extracellular] + serine [extracellular] -> Na+ [cytosol] + serine [cytosol]
   Genes: SLC6A15 or SLC38A1 or SLC38A2 or SLC38A4 or SLC6A19 or SLC6A14
   Evidence: PMID 12845534, 10823827, 11452978, 15632147 Closed in the default model.

1107. MAR06381
   H+ [cytosol] + Na+ [extracellular] + serine [extracellular] -> H+ [extracellular] + Na+ [cytosol] + serine [cytosol]
   Genes: SLC38A5 or SLC38A1 or SLC38A2 or SLC38A4 or SLC6A14
   Evidence: PMID 12845534 Closed in the default model.

1108. MAR08735
   H+ [cytosol] + 2 Na+ [extracellular] + serine [extracellular] -> H+ [extracellular] + 2 Na+ [cytosol] + serine [cytosol]
   Genes: SLC38A5 Closed in the default model.

1109. MAR09600
   chloride [extracellular] + 2 Na+ [extracellular] + serine [extracellular] -> chloride [cytosol] + 2 Na+ [cytosol] + serine [cytosol]
   Genes: SLC6A9 or SLC6A14 Closed in the default model.

1110. Serine Transport by B0At3
   chloride [extracellular] + Na+ [extracellular] + serine [extracellular] -> chloride [cytosol] + Na+ [cytosol] + serine [cytosol]
   Genes: CLTRN and SLC6A18 Closed in the default model.

1111. MAR05787
   Na+ [extracellular] + threonine [extracellular] + tryptophan [cytosol] -> Na+ [cytosol] + threonine [cytosol] + tryptophan [extracellular]
   Genes: SLC7A6
   Evidence: PMID 14770309, 14770310 Closed in the default model.

1112. MAR05674
   Na+ [extracellular] + threonine [cytosol] + tryptophan [extracellular] -> Na+ [cytosol] + threonine [extracellular] + tryptophan [cytosol]
   Genes: SLC7A6 or SLC7A5
   Evidence: PMID 14770309, 14770310 Closed in the default model.

1113. MAR05789
   Na+ [extracellular] + threonine [extracellular] + tyrosine [cytosol] -> Na+ [cytosol] + threonine [cytosol] + tyrosine [extracellular]
   Genes: SLC7A6
   Evidence: PMID 14770309, 14770310 Closed in the default model.

1114. MAR05704
   Na+ [extracellular] + threonine [cytosol] + tyrosine [extracellular] -> Na+ [cytosol] + threonine [extracellular] + tyrosine [cytosol]
   Genes: SLC7A6
   Evidence: PMID 14770309, 14770310 Closed in the default model.

1115. MAR05794
   Na+ [extracellular] + threonine [extracellular] + valine [cytosol] -> Na+ [cytosol] + threonine [cytosol] + valine [extracellular]
   Genes: SLC7A6
   Evidence: PMID 14770309, 14770310 Closed in the default model.

1116. MAR05779
   Na+ [extracellular] + threonine [cytosol] + valine [extracellular] -> Na+ [cytosol] + threonine [extracellular] + valine [cytosol]
   Genes: SLC7A6
   Evidence: PMID 14770309, 14770310 Closed in the default model.

1117. Transport of L-Threonine by Atb0 Transporter
   chloride [extracellular] + 2 Na+ [extracellular] + threonine [extracellular] -> chloride [cytosol] + 2 Na+ [cytosol] + threonine [cytosol]
   Genes: SLC6A14
   Evidence: PMID 18195088 Closed in the default model.

1118. MAR05952
   ornithine [extracellular] + threonine [cytosol] -> ornithine [cytosol] + threonine [extracellular]
   Genes: SLC7A9 and SLC7A6 and SLC3A1
   Evidence: PMID 14770309, 14770310 Closed in the default model.

1119. MAR05117
   threonine [cytosol] -> threonine [mitochondria]
   Evidence: PMID 911815, 12930836, 16288981 Closed in the default model.

1120. MAR05089
   valine [cytosol] -> valine [extracellular]
   Genes: (SLC7A8 and SLC3A2) or SLC7A2 or SLC7A5 or SLC36A1 or SLC7A1 or SLC43A1 or SLC7A7 or SLC7A3 or SLC43A2
   Evidence: PMID 12930836, 16288981, 911815, 10049700, 10574970, 11389679, 11557028, 11564694, 12824232, 14574404 Closed in the default model.

1121. MAR05314
   Na+ [extracellular] + valine [extracellular] -> Na+ [cytosol] + valine [cytosol]
   Genes: SLC6A15 or SLC6A19 or SLC6A14
   Evidence: PMID 12930836, 17322374 Closed in the default model.

1122. MAR05546
   tyrosine [cytosol] + valine [extracellular] <-> tyrosine [extracellular] + valine [cytosol]
   Genes: SLC7A5
   Evidence: PMID 14770309, 14770310

1123. MAR05318
   Na+ [extracellular] + tyrosine [extracellular] -> Na+ [cytosol] + tyrosine [cytosol]
   Genes: SLC6A19 or SLC6A14 Closed in the default model.

1124. MAR05074
   tyrosine [cytosol] -> tyrosine [extracellular]
   Genes: (SLC7A8 and SLC3A2) or SLC7A2 or SLC7A5 or SLC16A10 or SLC36A1 or SLC7A1 or SLC43A1 or SLC7A7 or SLC7A3 or SLC43A2
   Evidence: PMID 12930836, 16288981, 911815, 10049700, 10574970, 11389679, 11557028, 11564694, 12824232, 14574404 Closed in the default model.

1125. MAR05524
   tryptophan [cytosol] + tyrosine [extracellular] <-> tryptophan [extracellular] + tyrosine [cytosol]
   Genes: SLC7A5
   Evidence: PMID 14770309, 14770310

1126. MAR05317
   Na+ [extracellular] + tryptophan [extracellular] -> Na+ [cytosol] + tryptophan [cytosol]
   Genes: SLC6A19 or SLC6A14 Closed in the default model.

1127. MAR05080
   tryptophan [cytosol] -> tryptophan [extracellular]
   Genes: (SLC7A8 and SLC3A2) or SLC7A2 or SLC7A5 or SLC16A10 or SLC36A1 or SLC7A1 or SLC43A1 or SLC7A7 or SLC7A3 or SLC43A2
   Evidence: PMID 12930836, 16288981, 911815, 10049700, 10574970, 11389679, 11557028, 11564694, 12824232, 14574404 Closed in the default model.

1128. MAR05668
   Na+ [extracellular] + tryptophan [extracellular] + tyrosine [cytosol] -> Na+ [cytosol] + tryptophan [cytosol] + tyrosine [extracellular]
   Genes: SLC7A6 or SLC7A5
   Evidence: PMID 14770309, 14770310 Closed in the default model.

1129. MAR05529
   tryptophan [cytosol] + valine [extracellular] -> tryptophan [extracellular] + valine [cytosol]
   Genes: SLC7A5 or ABCA1
   Evidence: PMID 14770309, 14770310 Closed in the default model.

1130. MAR05673
   Na+ [extracellular] + tryptophan [extracellular] + valine [cytosol] -> Na+ [cytosol] + tryptophan [cytosol] + valine [extracellular]
   Genes: SLC7A6 or SLC7A5
   Evidence: PMID 14770309, 14770310 Closed in the default model.

1131. MAR05697
   Na+ [extracellular] + tryptophan [cytosol] + tyrosine [extracellular] -> Na+ [cytosol] + tryptophan [extracellular] + tyrosine [cytosol]
   Genes: SLC7A6
   Evidence: PMID 14770309, 14770310 Closed in the default model.

1132. Transport of L-Tryptophan by Atb0 Transporter
   chloride [extracellular] + 2 Na+ [extracellular] + tryptophan [extracellular] -> chloride [cytosol] + 2 Na+ [cytosol] + tryptophan [cytosol]
   Genes: SLC6A14
   Evidence: PMID 18195088 Closed in the default model.

1133. MAR05772
   Na+ [extracellular] + tryptophan [cytosol] + valine [extracellular] -> Na+ [cytosol] + tryptophan [extracellular] + valine [cytosol]
   Genes: SLC7A6
   Evidence: PMID 14770309, 14770310 Closed in the default model.

1134. Transport of 3-Hydroxy-L-Kynurenine
   tryptophan [cytosol] + 3-hydroxy-L-kynurenine [extracellular] <-> 3-hydroxy-L-kynurenine [cytosol] + tryptophan [extracellular]
   Genes: SLC7A5

1135. Tyrptophan Transport by B0At3
   chloride [extracellular] + Na+ [extracellular] + tryptophan [extracellular] -> chloride [cytosol] + Na+ [cytosol] + tryptophan [cytosol]
   Genes: CLTRN and SLC6A18 Closed in the default model.

1136. MAR05703
   Na+ [extracellular] + tyrosine [extracellular] + valine [cytosol] -> Na+ [cytosol] + tyrosine [cytosol] + valine [extracellular]
   Genes: SLC7A6
   Evidence: PMID 14770309, 14770310 Closed in the default model.

1137. MAR05774
   Na+ [extracellular] + tyrosine [cytosol] + valine [extracellular] -> Na+ [cytosol] + tyrosine [extracellular] + valine [cytosol]
   Genes: SLC7A6
   Evidence: PMID 14770309, 14770310 Closed in the default model.

1138. Transport of L-Tyrosine by Atb0 Transporter
   chloride [extracellular] + 2 Na+ [extracellular] + tyrosine [extracellular] -> chloride [cytosol] + 2 Na+ [cytosol] + tyrosine [cytosol]
   Genes: SLC6A14
   Evidence: PMID 18195088 Closed in the default model.

1139. MAR05099
   tyrosine [cytosol] + H+ [inner mitochondria] -> H+ [mitochondria] + tyrosine [mitochondria]
   Evidence: PMID 12930836, 16288981, 911815, 10049700, 10574970, 11389679, 11557028, 11564694, 12824232, 14574404 Closed in the default model.

1140. Vesicular Transport
   tyrosine [cytosol] -> tyrosine [mitochondria]
   Evidence: PMID 10049700, 10574970, 11389679, 11557028, 11564694, 12824232, 12930836, 14574404, 16288981, 911815 Closed in the default model.

1141. Tyrosine Transport by B0At3
   chloride [extracellular] + Na+ [extracellular] + tyrosine [extracellular] -> chloride [cytosol] + Na+ [cytosol] + tyrosine [cytosol]
   Genes: CLTRN and SLC6A18 Closed in the default model.

1142. MAR05951
   ornithine [extracellular] + valine [cytosol] -> ornithine [cytosol] + valine [extracellular]
   Genes: SLC7A9 and SLC7A6 and SLC3A1
   Evidence: PMID 14770309, 14770310 Closed in the default model.

1143. MAR09598
   chloride [extracellular] + 2 Na+ [extracellular] + valine [extracellular] -> chloride [cytosol] + 2 Na+ [cytosol] + valine [cytosol]
   Genes: SLC6A9 or SLC6A14 Closed in the default model.

1144. MAR05118
   valine [cytosol] + H+ [inner mitochondria] -> H+ [mitochondria] + valine [mitochondria] Closed in the default model.

1145. Valine Reversible Mitochondrial Transport
   valine [cytosol] <-> valine [mitochondria]
   Evidence: PMID 11004451

1146. Valine Transport by B0At3
   chloride [extracellular] + Na+ [extracellular] + valine [extracellular] -> chloride [cytosol] + Na+ [cytosol] + valine [cytosol]
   Genes: CLTRN and SLC6A18 Closed in the default model.

1147. MAR05115
   phenylalanine [cytosol] + H+ [inner mitochondria] -> H+ [mitochondria] + phenylalanine [mitochondria]

1148. MAR05116
   phenylalanine [mitochondria] + H+ [inner mitochondria] -> H+ [mitochondria] + phenylalanine [cytosol] Closed in the default model.

1149. MAR08917
   lysine [extracellular] + Na+ [extracellular] -> lysine [cytosol] + Na+ [cytosol]
   Genes: SLC22A5 or SLC6A14 Closed in the default model.

1150. MAR09596
   chloride [extracellular] + lysine [extracellular] + 2 Na+ [extracellular] -> chloride [cytosol] + lysine [cytosol] + 2 Na+ [cytosol]
   Genes: SLC6A9 or SLC6A14

1151. MAR05107
   isoleucine [cytosol] + H+ [inner mitochondria] -> H+ [mitochondria] + isoleucine [mitochondria] Closed in the default model.

1152. Transport of Isoleucine, Mitochondrial, EC 1.1.1.42
   isoleucine [cytosol] <-> isoleucine [mitochondria]
   Evidence: PMID 11004451

1153. MAR06384
   H+ [cytosol] + histidine [extracellular] + Na+ [extracellular] -> H+ [extracellular] + histidine [cytosol] + Na+ [cytosol]
   Genes: SLC38A5 or SLC38A2 or SLC6A14
   Evidence: PMID 12845534 Closed in the default model.

1154. MAR09593
   chloride [extracellular] + histidine [extracellular] + 2 Na+ [extracellular] -> chloride [cytosol] + histidine [cytosol] + 2 Na+ [cytosol]
   Genes: SLC6A9 or SLC6A14 Closed in the default model.

1155. Transport of Histidine by Y+Lat1 Or Y+Lat2 with Symporter of H
   arginine [cytosol] + H+ [extracellular] + histidine [extracellular] -> arginine [extracellular] + H+ [cytosol] + histidine [cytosol]
   Genes: (SLC7A6 and SLC3A2) or (SLC7A7 and SLC3A2)
   Evidence: PMID 11546643, 18195088

1156. MAR04982
   sarcosine [cytosol] <-> sarcosine [extracellular]
   Evidence: PMID 11004451, 4684694, 5096515, 7388024

1157. MAR08731
   sarcosine [cytosol] -> sarcosine [mitochondria] Closed in the default model.

1158. MAR03850
   sarcosine [cytosol] -> sarcosine [peroxisome] Closed in the default model.

1159. Transport of L-Glutamine by Atb0 Transporter
   chloride [extracellular] + glutamine [extracellular] + 2 Na+ [extracellular] -> chloride [cytosol] + glutamine [cytosol] + 2 Na+ [cytosol]
   Genes: SLC6A14
   Evidence: PMID 18195088 Closed in the default model.

1160. Glutamine Transport by B0At3
   chloride [extracellular] + glutamine [extracellular] + Na+ [extracellular] -> chloride [cytosol] + glutamine [cytosol] + Na+ [cytosol]
   Genes: CLTRN and SLC6A18 Closed in the default model.

1161. Diffusion of Putriscine into the Endothelial Cells
   putrescine [extracellular] -> putrescine [cytosol]
   Evidence: PMID 9505881, 11564949 Closed in the default model.

1162. MAR04959
   putrescine [cytosol] -> putrescine [mitochondria]
   Evidence: PMID 1526979 Closed in the default model.

1163. Transport of Hydroxy-Proline
   alanine [extracellular] + Na+ [extracellular] + trans-4-hydroxy-L-proline [cytosol] -> alanine [cytosol] + Na+ [cytosol] + trans-4-hydroxy-L-proline [extracellular]
   Genes: SLC1A4
   Evidence: PMID 14502423, 17475673

1164. Transport of L-Oh-Proline by the Apical Imino Amino Acid Transporters in Kidney And Intestine
   chloride [extracellular] + 2 Na+ [extracellular] + trans-4-hydroxy-L-proline [extracellular] -> chloride [cytosol] + 2 Na+ [cytosol] + trans-4-hydroxy-L-proline [cytosol]
   Genes: CLTRN and SLC6A20
   Evidence: PMID 19657969, 15632147, 18195088, 18400692, 19184091

1165. Transport of Trans-4-Hydroxy-L-Proline
   trans-4-hydroxy-L-proline [extracellular] -> trans-4-hydroxy-L-proline [mitochondria] Closed in the default model.

1166. Alanine Transport by B0At3
   alanine [extracellular] + chloride [extracellular] + Na+ [extracellular] -> alanine [cytosol] + chloride [cytosol] + Na+ [cytosol]
   Genes: CLTRN and SLC6A18 Closed in the default model.

1167. MAR09601
   beta-alanine [extracellular] + chloride [extracellular] + 2 Na+ [extracellular] -> beta-alanine [cytosol] + chloride [cytosol] + 2 Na+ [cytosol]
   Genes: SLC6A6 or SLC6A9 or SLC6A14 Closed in the default model.

1168. MAR07736
   ATP [cytosol] + 3 beta-alanine [cytosol] + H2O [cytosol] -> ADP [cytosol] + 3 beta-alanine [extracellular] + H+ [cytosol] + Pi [cytosol]
   Genes: SLC32A1

1169. MAR04952
   beta-alanine [extracellular] -> beta-alanine [cytosol]
   Evidence: PMID 10721894, 11787643, 12269802, 12504794, 16955229, 17401668, 18599538, 3132542, 487087, 551321, 6418146, 7731061, 8010975, 8382624, 8654117, 8899554, 911815, 917262 Closed in the default model.

1170. MAR04953
   beta-alanine [cytosol] -> beta-alanine [mitochondria]
   Evidence: PMID 10721894, 11787643, 12269802, 12504794, 16955229, 17401668, 18599538, 3132542, 487087, 551321, 6418146, 7731061, 8010975, 8382624, 8654117, 8899554, 911815, 917262 Closed in the default model.

1171. B-Alanine Secretion via Secretory Vesicle (ATP Driven), EC 2.3.1.65
   ATP [cytosol] + beta-alanine [cytosol] + H2O [cytosol] -> ADP [cytosol] + beta-alanine [extracellular] + H+ [cytosol] + Pi [cytosol]
   Genes: SLC32A1
   Evidence: PMID 12750892, 15383652 Closed in the default model.

1172. MAR09602
   beta-alanine [extracellular] + 2 chloride [extracellular] + 3 Na+ [extracellular] -> beta-alanine [cytosol] + 2 chloride [cytosol] + 3 Na+ [cytosol]
   Genes: SLC6A12 Closed in the default model.

1173. Transport of Beta Alanine by Pat1 in Renal And Intestinal Cells
   beta-alanine [extracellular] + H+ [extracellular] -> beta-alanine [cytosol] + H+ [cytosol]
   Genes: SLC36A1
   Evidence: PMID 17123464, 18400692, 11390972, 15345686, 18195088

1174. MAR09603
   betaine [extracellular] + 2 chloride [extracellular] + 3 Na+ [extracellular] -> betaine [cytosol] + 2 chloride [cytosol] + 3 Na+ [cytosol]
   Genes: SLC6A12 Closed in the default model.

1175. MAR09613
   4-aminobutyrate [extracellular] + chloride [extracellular] + 2 Na+ [extracellular] -> 4-aminobutyrate [cytosol] + chloride [cytosol] + 2 Na+ [cytosol]
   Genes: SLC6A13 or SLC6A11 or SLC6A1 Closed in the default model.

1176. MAR09620
   chloride [extracellular] + choline [extracellular] + Na+ [extracellular] -> chloride [cytosol] + choline [cytosol] + Na+ [cytosol]
   Genes: SLC5A7 Closed in the default model.

1177. MAR04954
   choline [cytosol] <-> choline [extracellular]
   Genes: SLC44A1 or SLC22A2 or SLC44A2 or SLC44A5 or SLC44A3 or SLC22A1 or SLC22A5 or SLC44A4
   Evidence: PMID 16636297, 18632827, 8707261